A KEGG organism pathway
Organism: Marinomonas arctica (Prokaryotes > Bacteria > other Gammaproteobacteria > Marinomonas)
Projected from a reference pathway through KEGG orthologs, so not all of it need apply to this organism.

Reaction sequence 1
(1) D-Fructose 6-phosphate => D-Glucosamine 6-phosphate. L-Glutamine + D-Fructose 6-phosphate <=> L-Glutamate + D-Glucosamine 6-phosphate (R00768, EC 2.6.1.16). Catalysed by glutamine---fructose-6-phosphate transaminase (isomerizing): glmS (IBG28_03255).
(2) D-Glucosamine 6-phosphate => alpha-D-Glucosamine 1-phosphate. alpha-D-Glucosamine 1-phosphate <=> D-Glucosamine 6-phosphate (R02060, EC 5.4.2.10). Catalysed by phosphoglucosamine mutase: glmM (IBG28_15975).
(3) alpha-D-Glucosamine 1-phosphate => N-Acetyl-alpha-D-glucosamine 1-phosphate. Acetyl-CoA + alpha-D-Glucosamine 1-phosphate <=> CoA + N-Acetyl-alpha-D-glucosamine 1-phosphate (R05332, EC 2.3.1.157). Catalysed by bifunctional UDP-N-acetylglucosamine pyrophosphorylase / glucosamine-1-phosphate N-acetyltransferase: glmU (IBG28_03250).
(4) N-Acetyl-alpha-D-glucosamine 1-phosphate => UDP-N-acetyl-alpha-D-glucosamine. UTP + N-Acetyl-alpha-D-glucosamine 1-phosphate <=> Diphosphate + UDP-N-acetyl-alpha-D-glucosamine (R00416, EC 2.7.7.23). Catalysed by bifunctional UDP-N-acetylglucosamine pyrophosphorylase / glucosamine-1-phosphate N-acetyltransferase: glmU.
(5) UDP-N-acetyl-alpha-D-glucosamine => UDP-N-acetyl-3-(1-carboxyvinyl)-D-glucosamine. Phosphoenolpyruvate + UDP-N-acetyl-alpha-D-glucosamine <=> UDP-N-acetyl-3-(1-carboxyvinyl)-D-glucosamine + Orthophosphate (R00660, EC 2.5.1.7). Catalysed by UDP-N-acetylglucosamine 1-carboxyvinyltransferase: murA (IBG28_08735).
(6) UDP-N-acetyl-3-(1-carboxyvinyl)-D-glucosamine => UDP-N-acetylmuramate. UDP-N-acetylmuramate + NAD+ <=> UDP-N-acetyl-3-(1-carboxyvinyl)-D-glucosamine + NADH + H+ (R03191, EC 1.3.1.98). Catalysed by UDP-N-acetylmuramate dehydrogenase: murB (IBG28_10455). Alternatively: UDP-N-acetylmuramate + NADP+ <=> UDP-N-acetyl-3-(1-carboxyvinyl)-D-glucosamine + NADPH + H+ (R03192, EC 1.3.1.98). Catalysed by UDP-N-acetylmuramate dehydrogenase: murB.

Reaction sequence 2
(1) Sedoheptulose 7-phosphate <=> D-glycero-beta-D-manno-Heptose 7-phosphate (R05645, EC 5.3.1.28). Catalysed by D-sedoheptulose 7-phosphate isomerase: IBG28_08795.
(2) D-glycero-beta-D-manno-Heptose 7-phosphate => D-glycero-beta-D-manno-Heptose 1,7-bisphosphate. ATP + D-glycero-beta-D-manno-Heptose 7-phosphate <=> ADP + D-glycero-beta-D-manno-Heptose 1,7-bisphosphate (R05646, EC 2.7.1.167). Catalysed by D-beta-D-heptose 7-phosphate kinase / D-beta-D-heptose 1-phosphate adenosyltransferase: hldE (IBG28_15185).
(3) D-glycero-beta-D-manno-Heptose 1,7-bisphosphate => D-glycero-beta-D-manno-Heptose 1-phosphate. D-glycero-beta-D-manno-Heptose 1,7-bisphosphate + H2O <=> D-glycero-beta-D-manno-Heptose 1-phosphate + Orthophosphate (R05647, EC 3.1.3.82). Catalysed by D-glycero-D-manno-heptose 1,7-bisphosphate phosphatase: gmhB (IBG28_00055).
(4) D-glycero-beta-D-manno-Heptose 1-phosphate => ADP-D-glycero-beta-D-manno-heptose. ATP + D-glycero-beta-D-manno-Heptose 1-phosphate <=> Diphosphate + ADP-D-glycero-beta-D-manno-heptose (R05644, EC 2.7.7.70). Catalysed by D-beta-D-heptose 7-phosphate kinase / D-beta-D-heptose 1-phosphate adenosyltransferase: hldE.
(5) ADP-D-glycero-beta-D-manno-heptose <=> ADP-L-glycero-beta-D-manno-heptose (R05176, EC 5.1.3.20). Catalysed by ADP-L-glycero-D-manno-heptose 6-epimerase: rfaD (IBG28_15195).

Reaction sequence 3
(1) D-Ribulose 5-phosphate => D-Arabinose 5-phosphate. D-Arabinose 5-phosphate <=> D-Ribulose 5-phosphate (R01530, EC 5.3.1.13). Catalysed by arabinose-5-phosphate isomerase: IBG28_04430.
(2) D-Arabinose 5-phosphate => 3-Deoxy-D-manno-octulosonate 8-phosphate. 3-Deoxy-D-manno-octulosonate 8-phosphate + Orthophosphate <=> Phosphoenolpyruvate + D-Arabinose 5-phosphate + H2O (R03254, EC 2.5.1.55). Catalysed by 2-dehydro-3-deoxyphosphooctonate aldolase (KDO 8-P synthase): kdsA (IBG28_04435).
(3) 3-Deoxy-D-manno-octulosonate 8-phosphate => 3-Deoxy-D-manno-octulosonate. 3-Deoxy-D-manno-octulosonate 8-phosphate + H2O <=> 3-Deoxy-D-manno-octulosonate + Orthophosphate (R03350, EC 3.1.3.45). Catalysed by 3-deoxy-D-manno-octulosonate 8-phosphate phosphatase (KDO 8-P phosphatase): IBG28_04440.
(4) 3-Deoxy-D-manno-octulosonate => CMP-3-deoxy-D-manno-octulosonate. CTP + 3-Deoxy-D-manno-octulosonate <=> Diphosphate + CMP-3-deoxy-D-manno-octulosonate (R03351, EC 2.7.7.38). Catalysed by 3-deoxy-manno-octulosonate cytidylyltransferase (CMP-KDO synthetase): kdsB (IBG28_04445).

Reaction sequence 4
(1) D-Glucose 1-phosphate => dTDP-glucose. dTTP + D-Glucose 1-phosphate <=> Diphosphate + dTDP-glucose (R02328, EC 2.7.7.24). Catalysed by glucose-1-phosphate thymidylyltransferase: rfbA (IBG28_16400).
(2) dTDP-glucose => dTDP-4-oxo-6-deoxy-D-glucose. dTDP-glucose <=> dTDP-4-oxo-6-deoxy-D-glucose + H2O (R06513, EC 4.2.1.46). Catalysed by dTDP-glucose 4,6-dehydratase: rfbB (IBG28_16405).
(3) dTDP-4-oxo-6-deoxy-D-glucose <=> dTDP-4-dehydro-beta-L-rhamnose (R06514, EC 5.1.3.13). Catalysed by dTDP-4-dehydrorhamnose 3,5-epimerase: rfbC (IBG28_16395).
(4) dTDP-4-dehydro-beta-L-rhamnose => dTDP-L-rhamnose. dTDP-L-rhamnose + NADP+ <=> dTDP-4-dehydro-beta-L-rhamnose + NADPH + H+ (R02777, EC 1.1.1.133). Catalysed by dTDP-4-dehydrorhamnose reductase: IBG28_15300, rfbD (IBG28_16390).

Reaction sequence 5
(1) alpha-D-Glucose => alpha-D-Glucose 6-phosphate. ATP + alpha-D-Glucose <=> ADP + alpha-D-Glucose 6-phosphate (R01786, EC 2.7.1.2). Catalysed by glucokinase: glk (IBG28_15895).
(2) alpha-D-Glucose 6-phosphate => D-Glucose 1-phosphate. D-Glucose 1-phosphate <=> alpha-D-Glucose 6-phosphate (R00959, EC 5.4.2.2). Catalysed by phosphoglucomutase: IBG28_10435.
(3) D-Glucose 1-phosphate => UDP-glucose. UTP + D-Glucose 1-phosphate <=> Diphosphate + UDP-glucose (R00289, EC 2.7.7.9). Catalysed by UTP--glucose-1-phosphate uridylyltransferase: galU (IBG28_15435).

Reaction sequence 6
(1) GDP-mannose => GDP-4-dehydro-6-deoxy-D-mannose. GDP-mannose <=> GDP-4-dehydro-6-deoxy-D-mannose + H2O (R00888, EC 4.2.1.47). Catalysed by GDPmannose 4,6-dehydratase: gmd (IBG28_16585).
(2) GDP-4-dehydro-6-deoxy-D-mannose => GDP-L-fucose. GDP-L-fucose + NADP+ <=> GDP-4-dehydro-6-deoxy-D-mannose + NADPH + H+ (R05692, EC 1.1.1.271). Catalysed by GDP-L-fucose synthase: IBG28_16580.

Reaction sequence 7
(1) UDP-glucose => UDP-glucuronate. UDP-glucose + H2O + 2 NAD+ <=> UDP-glucuronate + 2 NADH + 2 H+ (R00286, EC 1.1.1.22). Catalysed by UDPglucose 6-dehydrogenase: IBG28_16435, IBG28_16590.
(2) UDP-glucuronate <=> UDP-D-galacturonate (R01385, EC 5.1.3.6). Catalysed by UDP-glucuronate 4-epimerase: IBG28_16595.

Reaction sequence 8 (genes listed for only part of it)
(1) D-Glucose 1-phosphate => CDP-glucose. CTP + D-Glucose 1-phosphate <=> Diphosphate + CDP-glucose (R00956, EC 2.7.7.33). Catalysed by glucose-1-phosphate cytidylyltransferase: rfbF (IBG28_16555).
(2) CDP-glucose => CDP-4-dehydro-6-deoxy-D-glucose. CDP-glucose <=> CDP-4-dehydro-6-deoxy-D-glucose + H2O (R02426, EC 4.2.1.45). Catalysed by CDP-glucose 4,6-dehydratase: rfbG (IBG28_16550).
(3) CDP-4-dehydro-6-deoxy-D-glucose => CDP-4-dehydro-3,6-dideoxy-D-glucose. CDP-4-dehydro-3,6-dideoxy-D-glucose + NAD+ + H2O <=> CDP-4-dehydro-6-deoxy-D-glucose + NADH + H+ (R03391, EC 1.17.1.1). Catalysed by CDP-4-dehydro-6-deoxyglucose reductase, E3: IBG28_16560, IBG28_17995; CDP-4-dehydro-6-deoxyglucose reductase, E1: rfbH (IBG28_16545). Alternatively: CDP-4-dehydro-3,6-dideoxy-D-glucose + NADP+ + H2O <=> CDP-4-dehydro-6-deoxy-D-glucose + NADPH + H+ (R03392, EC 1.17.1.1). Catalysed by CDP-4-dehydro-6-deoxyglucose reductase, E3: IBG28_16560, IBG28_17995; CDP-4-dehydro-6-deoxyglucose reductase, E1: rfbH.
(4) CDP-4-dehydro-3,6-dideoxy-D-glucose => CDP-3,6-dideoxy-D-glucose. Reaction R04265. No gene is listed for this step.
(5) CDP-3,6-dideoxy-D-glucose => CDP-3,6-dideoxy-D-mannose. Reaction R04266. No gene is listed for this step.

Reaction sequence 9 (genes listed for only part of it)
(1) D-Fructose 6-phosphate <=> D-Mannose 6-phosphate. Reaction R00772. No gene is listed for this step.
(2) D-Mannose 6-phosphate <=> D-Mannose 1-phosphate (R01818, EC 5.4.2.8). Catalysed by phosphomannomutase: IBG28_16490.
(3) D-Mannose 1-phosphate => GDP-mannose. GTP + D-Mannose 1-phosphate <=> Diphosphate + GDP-mannose (R00885, EC 2.7.7.13). Catalysed by mannose-1-phosphate guanylyltransferase: IBG28_16495.
(4) GDP-mannose => GDP-4-dehydro-6-deoxy-D-mannose. Reaction R00888 (gmd), as in step 1 of reaction sequence 6.
(5) GDP-4-dehydro-6-deoxy-D-mannose => GDP-4-amino-4,6-dideoxy-alpha-D-mannose. Reaction R10460. No gene is listed for this step.

Reaction sequence 10 (genes listed for only part of it)
(1) Sedoheptulose 7-phosphate <=> D-glycero-alpha-D-manno-Heptose 7-phosphate (R09769, EC 5.3.1.28). Catalysed by D-sedoheptulose 7-phosphate isomerase: IBG28_08795.
(2) D-glycero-alpha-D-manno-Heptose 7-phosphate => D-glycero-alpha-D-manno-Heptose 1,7-bisphosphate. Reaction R09770. No gene is listed for this step.
(3) D-glycero-alpha-D-manno-Heptose 1,7-bisphosphate => D-glycero-alpha-D-manno-Heptose 1-phosphate. D-glycero-alpha-D-manno-Heptose 1,7-bisphosphate + H2O <=> D-glycero-alpha-D-manno-Heptose 1-phosphate + Orthophosphate (R09771, EC 3.1.3.83). Catalysed by D-glycero-D-manno-heptose 1,7-bisphosphate phosphatase: gmhB.
(4) D-glycero-alpha-D-manno-Heptose 1-phosphate => GDP-D-glycero-alpha-D-manno-heptose. Reaction R09772. No gene is listed for this step.

Further reactions
UDP-N-acetyl-alpha-D-glucosamine => UDP-2-acetamido-2,6-dideoxy-beta-L-arabino-hexos-4-ulose. UDP-N-acetyl-alpha-D-glucosamine <=> UDP-2-acetamido-2,6-dideoxy-beta-L-arabino-hexos-4-ulose + H2O (R09697, EC 4.2.1.115). Catalysed by UDP-N-acetylglucosamine 4,6-dehydratase: pseB (IBG28_15610).
Pseudaminic acid => CMP-pseudaminic acid. Pseudaminic acid + CTP <=> CMP-pseudaminic acid + Diphosphate (R09843, EC 2.7.7.81). Catalysed by pseudaminic acid cytidylyltransferase: pseF (IBG28_15620).
GDP-4-dehydro-6-deoxy-D-mannose => GDP-4-dehydro-3,6-dideoxy-alpha-D-mannose. GDP-4-dehydro-6-deoxy-D-mannose + L-Glutamate <=> GDP-4-dehydro-3,6-dideoxy-alpha-D-mannose + 2-Oxoglutarate + Ammonia (R11409, EC 4.2.1.168). Catalysed by GDP-4-dehydro-6-deoxy-alpha-D-mannose 3-dehydratase: IBG28_16570.
UDP-glucose <=> UDP-alpha-D-galactose (R00291, EC 5.1.3.2). Catalysed by UDP-glucose 4-epimerase: IBG28_16430.
D-Glucose 1-phosphate => ADP-glucose. ATP + D-Glucose 1-phosphate <=> Diphosphate + ADP-glucose (R00948, EC 2.7.7.27). Catalysed by glucose-1-phosphate adenylyltransferase: glgC (IBG28_05005).
alpha-D-Glucose 6-phosphate <=> D-Fructose 6-phosphate (R13199, EC 5.3.1.9). Catalysed by glucose-6-phosphate isomerase: pgi (IBG28_18135).
D-Fructose => D-Fructose 6-phosphate. ATP + D-Fructose <=> ADP + D-Fructose 6-phosphate (R00760, EC 2.7.1.4). Catalysed by fructokinase: IBG28_20380.

Name of this pathway: Biosynthesis of nucleotide sugars - Marinomonas arctica
KEGG pathway mard01250
Class: Pathway map

Modules complete in this genome
CMP-KDO biosynthesis, ribulose-5P => CMP-KDO (M00063)
ADP-LDmanHep biosynthesis, sedoheptulose-7P => ADP-LDmanHep (M00064)
UDP-Glc biosynthesis, Glc => UDP-Glc (M00549)
dTDP-L-Rha biosynthesis, Glc-1P => dTDP-L-Rha (M00793)
UDP-GlcNAc biosynthesis, prokaryotes, Fru-6P => UDP-GlcNAc (M00909)
UDP-MurNAc biosynthesis, Fru-6P => UDP-MurNAc (M00995)
GDP-L-Fuc biosynthesis, GDP-Man => GDP-L-Fuc (M01016)
UDP-GlcA/GalA biosynthesis, UDP-Glc => UDP-GlcA => UDP-GalA (M00999)
